Riboflavin metabolism in Lacticaseibacillus casei UCD174
Subsystem of Lactobacillus casei UCD174 (Tjmoutinho/Lactobacillus), a genome-scale metabolic model of Lacticaseibacillus casei UCD174. It holds 3 reactions and 2 genes.
The model file names no subsystems; reactions are grouped by the subsystem or pathway that their identifiers have in BiGG, VMH, KEGG or MetaCyc, so a group may be only a fragment of its pathway.

1. ATP:riboflavin 5'-phosphotransferase (rxn00392_c), EC 2.7.1.26
   ATP + Riboflavin <=> ADP + FMN + H+  (cytosol)
   Genes: 1051659_._3_._peg_._1714 and 1051659_._3_._peg_._1714

2. ATP:FMN adenylyltransferase (rxn00122_c), EC 2.7.7.2
   ATP + FMN => PPi + FAD  (cytosol)
   Genes: 1051659_._3_._peg_._1714 and 1051659_._3_._peg_._1714

3. 2,5-Diamino-6-hydroxy-4-(5-phosphoribosylamino)-pyrimidine 2-aminohydrolase (rxn02475_c), EC 3.5.4.26
   H2O + H+ + 2,5-Diamino-6-(5'-phosphoribosylamino)-4-pyrimidineone => NH3 + 5-Amino-6--5-phosphoribosylaminouracil  (cytosol)
   Genes: 1051659_._3_._peg_._1221